One subsystem of AGORA2 Enterococcus faecium E0680, a genome-scale metabolic model of Enterococcus faecium E0680, version 2.01: 7 reactions and 3 genes.

- Arabinotriose + 2 H2O → 3 L-arabinose in the extracellular space. arabinotriose arabinosidase (EC 3.2.1.55), encoded by OGK_RS14260 or OGK_RS14235.
- H2O + Melibiose → D-Galactose + D-glucose in the cytosol. a-galactosidase (melibiose) (EC 3.2.1.22), encoded by OGK_RS08990.
- H2O + Stachyose ⇌ D-Galactose + Raffinose in the cytosol. a-galactosidase (stachyose) (EC 3.2.1.22), encoded by OGK_RS08990.
- H2O + Raffinose → D-Galactose + Sucrose in the cytosol. Raffinose galactohydrolase (EC 3.2.1.22), encoded by OGK_RS08990.
- 2 H2O + Kestose (2 fru, 1 glc inulin-type fructo-oligosaccharide) → 2 D-Fructose + D-glucose in the extracellular space. Beta-2-1 fructan degradation, extracellular (EC 3.2.1.65), no gene assigned.
- 4 H2O + Kestopentaose (4 fru, 1 glc inulin-type fructo-oligosaccharide) → 4 D-Fructose + D-glucose in the extracellular space. Beta-2-1 fructan degradation, extracellular (EC 3.2.1.65), no gene assigned.
- 3 H2O + Kestotetraose (3 fru, 1 glc inulin-type fructo-oligosaccharide) → 3 D-Fructose + D-glucose in the extracellular space. Beta-2-1 fructan degradation, extracellular (EC 3.2.1.65), no gene assigned.

Genes: OGK_RS14260, OGK_RS14235, OGK_RS08990

Subsystem: Plant polysaccharide degradation